target_model_Cluster16_nrps (kaist-sbml/gem): Benzoate Metabolism
Organism: an organism or community that the file does not name
4 reactions and 5 genes.

1. 4-carboxymuconolactone decarboxylase (4CMLCL)
   4-Carboxymuconolactone + H+ => 5-Oxo-4,5-dihydrofuran-2-acetate + CO2  (cytoplasm)
   Genes: XNR_RS02510

2. 3-oxoadipate enol-lactone hydrolase (OXOAEL), EC 3.1.1.24
   5-Oxo-4,5-dihydrofuran-2-acetate + H2O => 3-Oxoadipate + H+  (cytoplasm)
   Genes: XNR_RS02510

3. 3-oxoadipate CoA-transferase (3OADPCOAT), EC 2.8.3.6
   Succinyl-CoA + 3-Oxoadipate => Succinate + 3-Oxoadipyl-CoA  (cytoplasm)
   Genes: SCO6702 and SCO6703

4. protocatechuate 3,4-dioxygenase (PCADYOX), EC 1.13.11.3
   3,4-Dihydroxybenzoate + O2 => 2 H+ + cis,cis-Butadiene-1,2,4-tricarboxylate  (cytoplasm)
   Genes: SCO6699 and SCO6700

Genes: SCO6702, SCO6703, XNR_RS02510, SCO6699, SCO6700